One subsystem of C2M11 (sirno/niche_expansion_data), a genome-scale metabolic model of an organism or community that the file does not name: 11 reactions and 14 genes.
The model file names no subsystems; reactions are grouped by the subsystem or pathway that their identifiers have in BiGG, VMH, KEGG or MetaCyc, so a group may be only a fragment of its pathway.

1. Alkaline phosphatase  Dihydroneopterin, EC 3.1.3.1
   2-Amino-4-hydroxy-6-(erythro-1,2,3-trihydroxypropyl)dihydropteridine triphosphate + 3 H2O => Dihydroneopterin + 2 H+ + 3 Phosphate  (cytosol)
   Genes: SEED_fig_6666666_304725_peg_1005 or SEED_fig_6666666_304725_peg_1445

2. Dihydrofolate reductase
   7,8-Dihydrofolate + NADP+ <=> NADPH + Folate  (cytosol)
   Genes: SEED_fig_6666666_304725_peg_619

3. Glycolaldehyde dehydrogenase, EC 1.2.1.21
   Glycolaldehyde + H2O + NAD+ => Glycolate + 2 H+ + NADH  (cytosol)
   Genes: SEED_fig_6666666_304725_peg_2335

4. 2-amino-4-hydroxy-6-hydroxymethyldihydropteridine diphosphokinase
   ATP + 2 Amino 4 hydroxy 6 hydroxymethyl 7 8 dihydropteridine => AMP + H+ + 2 Amino 4 hydroxy 6 hydroxymethyl 7 8 dihydropteridine diphosphate C7H8N5O8P2  (cytosol)

5. Dihydropteroate synthase, EC 2.5.1.15
   4-Aminobenzoate + 2 Amino 4 hydroxy 6 hydroxymethyl 7 8 dihydropteridine diphosphate C7H8N5O8P2 => Dihydropteroate + Diphosphate  (cytosol)
   Genes: SEED_fig_6666666_304725_peg_2357

6. Aminomethyltransferase, EC 2.1.2.10
   5-Formyltetrahydrofolate + H+ => H2O + 5,10-Methenyltetrahydrofolate  (cytosol)
   Genes: SEED_fig_6666666_304725_peg_57

7. Methenyltetrahydrofolate cyclohydrolase, EC 3.5.4.9
   H2O + 5,10-Methenyltetrahydrofolate <=> 10-Formyltetrahydrofolate + H+  (cytosol)
   Genes: SEED_fig_6666666_304725_peg_2957

8. Formyltetrahydrofolate deformylase, EC 3.5.1.10
   10-Formyltetrahydrofolate + H2O => Formate + H+ + 5,6,7,8-Tetrahydrofolate  (cytosol)
   Genes: SEED_fig_6666666_304725_peg_1455

9. Glycine Cleavage System, EC 2.1.2.10
   Glycine + NAD+ + 5,6,7,8-Tetrahydrofolate => CO2 + 5,10-Methylenetetrahydrofolate + NADH + Ammonium  (cytosol)
   Genes: SEED_fig_6666666_304725_peg_1119 or SEED_fig_6666666_304725_peg_1410 or (SEED_fig_6666666_304725_peg_1119 and SEED_fig_6666666_304725_peg_1120 and SEED_fig_6666666_304725_peg_882) or (SEED_fig_6666666_304725_peg_1119 and SEED_fig_6666666_304725_peg_1120 and SEED_fig_6666666_304725_peg_1121 and SEED_fig_6666666_304725_peg_882)

10. Methylenetetrahydrofolate dehydrogenase (NADP), EC 1.5.1.5
   5,10-Methylenetetrahydrofolate + NADP+ <=> 5,10-Methenyltetrahydrofolate + NADPH  (cytosol)
   Genes: SEED_fig_6666666_304725_peg_2957

11. Tetrahydrofolate aminomethyltransferase, EC 2.1.2.10
   H2O + 5,10-Methenyltetrahydrofolate => 5-Formyltetrahydrofolate + H+  (cytosol)
   Genes: SEED_fig_6666666_304725_peg_285

Subsystem: Folate Metabolism